Cardiolipin Biosynthesis CL(15:0/i-17:0/i-18:0/i-20:0) (SMP0663795)

Organism: Rattus norvegicus
Category: Metabolite Pathway / Metabolic
Propagated by homology from SMP0223281

Summary
Cardiolipin (CL) is an important component of the inner mitochondrial membrane where it constitutes about 20% of the total lipid composition. It is essential for the optimal function of numerous enzymes that are involved in mitochondrial energy metabolism (Wikipedia). Cardiolipin biosynthesis occurs mainly in the mitochondria, but there also exists an alternative synthesis route for CDP-diacylglycerol that takes place in the endoplasmic reticulum. This second route may supplement this pathway. All membrane-localized enzymes are coloured dark green in the image. First, dihydroxyacetone phosphate (or glycerone phosphate) from glycolysis is used by the cytosolic enzyme glycerol-3-phosphate dehydrogenase [NAD(+)] to synthesize sn-glycerol 3-phosphate. Second, the mitochondrial outer membrane enzyme glycerol-3-phosphate acyltransferase esterifies an acyl-group to the sn-1 position of sn-glycerol 3-phosphate to form 1-acyl-sn-glycerol 3-phosphate (lysophosphatidic acid or LPA). Third, the enzyme 1-acyl-sn-glycerol-3-phosphate acyltransferase converts LPA into phosphatidic acid (PA or 1,2-diacyl-sn-glycerol 3-phosphate) by esterifying an acyl-group to the sn-2 position of the glycerol backbone. PA is then transferred to the inner mitochondrial membrane to continue cardiolipin synthesis. Fourth, magnesium-dependent phosphatidate cytidylyltransferase catalyzes the conversion of PA into CDP-diacylglycerol. Fifth, CDP-diacylglycerol--glycerol-3-phosphate 3-phosphatidyltransferase synthesizes phosphatidylglycerophosphate (PGP). Sixth, phosphatidylglycerophosphatase and protein-tyrosine phosphatase dephosphorylates PGP to form phosphatidylglycerol (PG). Last, cardiolipin synthase catalyzes the synthesis of cardiolipin by transferring a phosphatidyl group from a second CDP-diacylglycerol to PG. It requires a divalent metal cation cofactor.

References
PMID 15057822, PMID 22673903, PMID 15489334, PMID 15632090